One subsystem of MCF7model (SysBioChalmers/EnzymeConstrained_humanModels), a genome-scale metabolic model of Homo sapiens: 38 reactions and 10 genes.

1. Medium-Chain Acyl Coenzyme A Dehydrogenase, EC 1.3.8.7, 1.3.8.8, 1.3.8.9, 1.3.99.-
   FAD + heneicosanoyl-CoA → (2E)-heneicosenoyl-CoA + FADH2  (mitochondria)
   Genes: ACADVL or ACADM or ACAD9

2. Enoyl Coenzyme A Hydratase, EC 4.2.1.17
   (2E)-heneicosenoyl-CoA + H2O → 3-hydroxyheneicosanoyl-CoA  (mitochondria)
   Genes: HADHA or ECHS1

3. 3-Hydroxyacyl Coenzyme A Dehydrogenase, EC 1.1.1.35, 1.1.1.211
   3-hydroxyheneicosanoyl-CoA + NAD+ → 3-oxoheneicosanoyl-CoA + H+ + NADH  (mitochondria)
   Genes: HSD17B10 or HADHA or HADH

4. Acetyl Coenzyme A C-Acyltransferase, EC 2.3.1.16, 1.1.1.211
   3-oxoheneicosanoyl-CoA + CoA → acetyl-CoA + nonadecanoyl-CoA  (mitochondria)
   Genes: HADHA or HADHB or ACAA2

5. Medium-Chain Acyl Coenzyme A Dehydrogenase, EC 1.3.8.7, 1.3.8.8, 1.3.8.9, 1.3.99.-
   FAD + nonadecanoyl-CoA → (2E)-nonadecenoyl-CoA + FADH2  (mitochondria)
   Genes: ACADVL or ACADM or ACAD9

6. Enoyl Coenzyme A Hydratase, EC 4.2.1.17
   (2E)-nonadecenoyl-CoA + H2O → 3-hydroxynonadecanoyl-CoA  (mitochondria)
   Genes: HADHA or ECHS1

7. 3-Hydroxyacyl Coenzyme A Dehydrogenase, EC 1.1.1.35, 1.1.1.211
   3-hydroxynonadecanoyl-CoA + NAD+ → 3-oxononadecanoyl-CoA + H+ + NADH  (mitochondria)
   Genes: HSD17B10 or HADHA or HADH

8. Acetyl Coenzyme A C-Acyltransferase, EC 2.3.1.16, 1.1.1.211
   3-oxononadecanoyl-CoA + CoA → acetyl-CoA + heptadecanoyl-CoA  (mitochondria)
   Genes: HADHA or HADHB or ACAA2

9. Medium-Chain Acyl Coenzyme A Dehydrogenase, EC 1.3.8.7, 1.3.8.8, 1.3.8.9, 1.3.99.-
   FAD + heptadecanoyl-CoA → (2E)-heptadecenoyl-CoA + FADH2  (mitochondria)
   Genes: ACADVL or ACADM or ACAD9

10. Enoyl Coenzyme A Hydratase, EC 4.2.1.17
   (2E)-heptadecenoyl-CoA + H2O → 3-hydroxyheptadecanoyl-CoA  (mitochondria)
   Genes: HADHA or ECHS1

11. 3-Hydroxyacyl Coenzyme A Dehydrogenase, EC 1.1.1.35, 1.1.1.211
   3-hydroxyheptadecanoyl-CoA + NAD+ → 3-oxoheptadecanoyl-CoA + H+ + NADH  (mitochondria)
   Genes: HSD17B10 or HADHA or HADH

12. Acetyl Coenzyme A C-Acyltransferase, EC 2.3.1.16, 1.1.1.211
   3-oxoheptadecanoyl-CoA + CoA → acetyl-CoA + pentadecanoyl-CoA  (mitochondria)
   Genes: HADHA or HADHB or ACAA2

13. Medium-Chain Acyl Coenzyme A Dehydrogenase, EC 1.3.8.7, 1.3.8.8, 1.3.8.9, 1.3.99.-
   FAD + pentadecanoyl-CoA → (2E)-pentadecenoyl-CoA + FADH2  (mitochondria)
   Genes: ACADVL or ACADM or ACAD9

14. Enoyl Coenzyme A Hydratase, EC 4.2.1.17
   (2E)-pentadecenoyl-CoA + H2O → 3-hydroxypentadecanoyl-CoA  (mitochondria)
   Genes: HADHA or ECHS1

15. 3-Hydroxyacyl Coenzyme A Dehydrogenase, EC 1.1.1.35, 1.1.1.211
   3-hydroxypentadecanoyl-CoA + NAD+ → 3-oxopentadecanoyl-CoA + H+ + NADH  (mitochondria)
   Genes: HSD17B10 or HADHA or HADH

16. Acetyl Coenzyme A C-Acyltransferase, EC 2.3.1.16, 1.1.1.211
   3-oxopentadecanoyl-CoA + CoA → acetyl-CoA + tridecanoyl-CoA  (mitochondria)
   Genes: HADHA or HADHB or ACAA2

17. Medium-Chain Acyl Coenzyme A Dehydrogenase, EC 1.3.8.7, 1.3.8.8, 1.3.8.9, 1.3.99.-
   FAD + tridecanoyl-CoA → (2E)-tridecenoyl-CoA + FADH2  (mitochondria)
   Genes: ACADVL or ACADM or ACAD9

18. Enoyl Coenzyme A Hydratase, EC 4.2.1.17
   (2E)-tridecenoyl-CoA + H2O → 3-hydroxytridecanoyl-CoA  (mitochondria)
   Genes: HADHA or ECHS1

19. 3-Hydroxyacyl Coenzyme A Dehydrogenase, EC 1.1.1.35, 1.1.1.211
   3-hydroxytridecanoyl-CoA + NAD+ → 3-oxotridecanoyl-CoA + H+ + NADH  (mitochondria)
   Genes: HSD17B10 or HADHA or HADH

20. Acetyl Coenzyme A C-Acyltransferase, EC 2.3.1.16, 1.1.1.211
   3-oxotridecanoyl-CoA + CoA → acetyl-CoA + undecanoyl-CoA  (mitochondria)
   Genes: HADHA or HADHB or ACAA2

21. Medium-Chain Acyl Coenzyme A Dehydrogenase, EC 1.3.8.7, 1.3.99.-
   FAD + undecanoyl-CoA → (2E)-undecenoyl-CoA + FADH2  (mitochondria)
   Genes: ACADM or ACAD9

22. Enoyl Coenzyme A Hydratase, EC 4.2.1.17
   (2E)-undecenoyl-CoA + H2O → 3-hydroxyundecanoyl-CoA  (mitochondria)
   Genes: HADHA or ECHS1

23. 3-Hydroxyacyl Coenzyme A Dehydrogenase, EC 1.1.1.35, 1.1.1.211
   3-hydroxyundecanoyl-CoA + NAD+ → 3-oxoundecanoyl-CoA + H+ + NADH  (mitochondria)
   Genes: HSD17B10 or HADHA or HADH

24. Acetyl Coenzyme A C-Acyltransferase, EC 2.3.1.16, 1.1.1.211
   3-oxoundecanoyl-CoA + CoA → acetyl-CoA + nonanoyl-CoA  (mitochondria)
   Genes: HADHA or HADHB or ACAA2

25. Medium-Chain Acyl Coenzyme A Dehydrogenase, EC 1.3.8.7, 1.3.99.-
   FAD + nonanoyl-CoA → (2E)-nonenoyl-CoA + FADH2  (mitochondria)
   Genes: ACADM or ACAD9

26. Enoyl Coenzyme A Hydratase, EC 4.2.1.17
   (2E)-nonenoyl-CoA + H2O → 3-hydroxynonanoyl-CoA  (mitochondria)
   Genes: HADHA or ECHS1

27. 3-Hydroxyacyl Coenzyme A Dehydrogenase, EC 1.1.1.35, 1.1.1.211
   3-hydroxynonanoyl-CoA + NAD+ → 3-oxononanoyl-CoA + H+ + NADH  (mitochondria)
   Genes: HSD17B10 or HADHA or HADH

28. Acetyl Coenzyme A C-Acyltransferase, EC 2.3.1.16, 1.1.1.211
   3-oxononanoyl-CoA + CoA → acetyl-CoA + heptanoyl-CoA  (mitochondria)
   Genes: HADHA or HADHB or ACAA2

29. Medium-Chain Acyl Coenzyme A Dehydrogenase, EC 1.3.8.7, 1.3.99.-
   FAD + heptanoyl-CoA → (2E)-heptenoyl-CoA + FADH2  (mitochondria)
   Genes: ACADM or ACAD9

30. Enoyl Coenzyme A Hydratase, EC 4.2.1.17
   (2E)-heptenoyl-CoA + H2O → 3-hydroxyheptanoyl-CoA  (mitochondria)
   Genes: HADHA or ECHS1

31. 3-Hydroxyacyl Coenzyme A Dehydrogenase, EC 1.1.1.35, 1.1.1.211
   3-hydroxyheptanoyl-CoA + NAD+ → 3-oxoheptanoyl-CoA + H+ + NADH  (mitochondria)
   Genes: HSD17B10 or HADHA or HADH

32. Acetyl Coenzyme A C-Acyltransferase, EC 2.3.1.16, 1.1.1.211
   3-oxoheptanoyl-CoA + CoA → acetyl-CoA + pentanoyl-CoA  (mitochondria)
   Genes: HADHA or HADHB or ACAA2

33. 2-Methyl-Branched-Chain-Enoyl Coenzyme A Reductase, EC 1.3.8.5
   FAD + pentanoyl-CoA → (2E)-pentenoyl-CoA + FADH2  (mitochondria)
   Genes: ACADSB

34. Enoyl Coenzyme A Hydratase, EC 4.2.1.17
   (2E)-pentenoyl-CoA + H2O → 3-hydroxypentanoyl-CoA  (mitochondria)
   Genes: HADHA or ECHS1

35. 3-Hydroxyacyl Coenzyme A Dehydrogenase, EC 1.1.1.35, 1.1.1.211
   3-hydroxypentanoyl-CoA + NAD+ → 3-oxopentanoyl-CoA + H+ + NADH  (mitochondria)
   Genes: HSD17B10 or HADHA or HADH

36. Acetyl Coenzyme A C-Acyltransferase, EC 2.3.1.16, 1.1.1.211
   3-oxopentanoyl-CoA + CoA → acetyl-CoA + propanoyl-CoA  (mitochondria)
   Genes: HADHA or HADHB or ACAA2

37. HMR 3396
   (10Z)-heptadecenoyl-CoA + 7 CoA + 6 FAD + 7 H2O + 7 NAD+ → 7 acetyl-CoA + 6 FADH2 + 7 H+ + 7 NADH + propanoyl-CoA  (mitochondria)

38. HMR 3397
   9-heptadecenoyl-CoA + 7 CoA + 6 FAD + 7 H2O + 7 NAD+ → 7 acetyl-CoA + 6 FADH2 + 7 H+ + 7 NADH + propanoyl-CoA  (mitochondria)

Subsystem: Beta oxidation of odd-chain fatty acids (mitochondrial)